One subsystem of Path2Models BMID000000141177, a genome-scale metabolic model of Buchnera aphidicola subsp. Baizongia pistaciae (strain Bp): 9 reactions and 7 genes.
The model assigns no subsystems; reactions are grouped by the KEGG pathway of their KEGG reaction, so a group may be only a fragment of its pathway. Arrows are two-way because the pipeline did not curate directions.

1. pyruvate:thiamin diphosphate acetaldehydetransferase (decarboxylating), EC 1.2.4.1, 2.2.1.6, 4.1.1.1
   H(+) + H(+) + pyruvate + Thiamine diphosphate <=> CO(2) + 2-Hydroxyethyl-ThPP  (intracellular)
   Genes: bbp189 or bbp207 or bbp208 or bbp190 or bbp191
   KEGG R00014

2. R03270, EC 1.2.4.1
   H(+) + [Dihydrolipoyllysine-residue acetyltransferase] S-acetyldihydrolipoyllysine + Thiamine diphosphate <=> 2-Hydroxyethyl-ThPP + Enzyme N6-(lipoyl)lysine  (intracellular)
   Genes: bbp189 or bbp190 or bbp191
   KEGG R03270

3. enzyme N6-(dihydrolipoyl)lysine:NAD+ oxidoreductase, EC 1.8.1.4
   H(+) + NADH(2-) + Enzyme N6-(lipoyl)lysine <=> dihydrolipoylprotein + NAD(+)  (intracellular)
   Genes: bbp191 or bbp280 or bbp281 or bbp189 or bbp190
   KEGG R07618

4. acetyl-CoA:enzyme N6-(dihydrolipoyl)lysine S-acetyltransferase, EC 2.3.1.12
   dihydrolipoylprotein + acetyl-CoA(4-) <=> CoA + [Dihydrolipoyllysine-residue acetyltransferase] S-acetyldihydrolipoyllysine  (intracellular)
   Genes: bbp190 or bbp189 or bbp191
   KEGG R02569

5. succinyl-CoA:enzyme N6-(dihydrolipoyl)lysine S-succinyltransferase, EC 2.3.1.61
   dihydrolipoylprotein + succinyl-CoA(5-) <=> CoA + [Dihydrolipoyllysine-residue succinyltransferase] S-succinyldihydrolipoyllysine  (intracellular)
   Genes: bbp281 or bbp191 or bbp280
   KEGG R02570

6. R03316, EC 1.2.4.2
   [Dihydrolipoyllysine-residue succinyltransferase] S-succinyldihydrolipoyllysine + Thiamine diphosphate <=> 3-Carboxy-1-hydroxypropyl-ThPP + Enzyme N6-(lipoyl)lysine  (intracellular)
   Genes: bbp280 or bbp191 or bbp281
   KEGG R03316

7. R00621, EC 1.2.4.2
   2 H(+) + 2-oxoglutarate + Thiamine diphosphate <=> CO(2) + 3-Carboxy-1-hydroxypropyl-ThPP  (intracellular)
   Genes: bbp280 or bbp191 or bbp281
   KEGG R00621

8. pyruvate:ferredoxin 2-oxidoreductase (CoA-acetylating), EC 1.2.7.-, 1.2.7.1
   H(+) + CO(2) + reduced ferredoxin + acetyl-CoA(4-) <=> CoA + oxidized ferredoxin + pyruvate  (intracellular)
   Genes: bbp189 or bbp190 or bbp191
   KEGG R01196

9. 2-oxoglutarate:ferredoxin oxidoreductase (decarboxylating), EC 1.2.7.3
   2 H(+) + CO(2) + 2 reduced ferredoxin + succinyl-CoA(5-) <=> CoA + 2 oxidized ferredoxin + 2-oxoglutarate  (intracellular)
   Genes: bbp191 or bbp280 or bbp281
   KEGG R01197

Genes: bbp189, bbp207, bbp208, bbp190, bbp191, bbp280, bbp281

Subsystem: Citrate cycle (TCA cycle)